Path2Models BMID000000140307: genome-scale metabolic model of Streptococcus pneumoniae (strain ATCC BAA-255 / R6)
Generated automatically from KEGG and MetaCyc with the SuBliMinaL Toolbox for the Path2Models project (PMID 24180668). The file also holds 1394 placeholder transport steps without genes, one for each metabolite, which are not listed.

The model has 1338 reactions, 2728 metabolites and 975 genes. Metabolites by compartment: intracellular 1348, extracellular 1347, biomass 33.
The model assigns no subsystems; reactions are grouped by the KEGG pathway of their KEGG reaction, so a group may be only a fragment of its pathway. Arrows are two-way because the pipeline did not curate directions.

Subsystems (reactions, genes):
- Reactions with no subsystem: 505, 301
- Purine metabolism: 80, 87
- Pyrimidine metabolism: 74, 77
- Fatty acid biosynthesis: 47, 12
- Glycolysis / Gluconeogenesis: 43, 56
- Amino sugar and nucleotide sugar metabolism: 34, 66
- Galactose metabolism: 33, 50
- Cysteine and methionine metabolism: 33, 33
- Pyruvate metabolism: 30, 36
- Arginine and proline metabolism: 30, 35
- One carbon pool by folate: 27, 20
- Pentose phosphate pathway: 25, 38
- Starch and sucrose metabolism: 25, 30
- Aminoacyl-tRNA biosynthesis: 25, 49
- Valine, leucine and isoleucine biosynthesis: 24, 20
- Phenylalanine, tyrosine and tryptophan biosynthesis: 24, 37
- Fructose and mannose metabolism: 23, 34
- Alanine, aspartate and glutamate metabolism: 23, 39
- Folate biosynthesis: 22, 17
- Methane metabolism: 21, 29
- Glycine, serine and threonine metabolism: 21, 34
- Terpenoid backbone biosynthesis: 19, 18
- Lysine biosynthesis: 18, 20
- Pantothenate and CoA biosynthesis: 18, 25
- Glycerophospholipid metabolism: 18, 19
- Carbon fixation in photosynthetic organisms: 17, 26
- Citrate cycle (TCA cycle): 17, 10
- Peptidoglycan biosynthesis: 17, 25
- Nicotinate and nicotinamide metabolism: 17, 14
- Glyoxylate and dicarboxylate metabolism: 16, 12
- Carbon fixation pathways in prokaryotes: 16, 25
- Valine, leucine and isoleucine degradation: 14, 8
- Glycerolipid metabolism: 14, 16
- Thiamine metabolism: 12, 18
- Butanoate metabolism: 11, 18
- Glutathione metabolism: 10, 11
- Phenylalanine metabolism: 10, 10
- Riboflavin metabolism: 10, 10
- Biotin metabolism: 10, 5
- Selenocompound metabolism: 9, 8
- Pentose and glucuronate interconversions: 8, 14
- Cyanoamino acid metabolism: 8, 9
- Nitrogen metabolism: 8, 6
- Streptomycin biosynthesis: 8, 11
- Vitamin B6 metabolism: 8, 4
- Ascorbate and aldarate metabolism: 6, 16
- D-Glutamine and D-glutamate metabolism: 6, 12
- Propanoate metabolism: 6, 14
- Porphyrin and chlorophyll metabolism: 6, 6
- Inositol phosphate metabolism: 5, 4
- Biosynthesis of unsaturated fatty acids: 5, 5
- C5-Branched dibasic acid metabolism: 5, 8
- Tyrosine metabolism: 5, 13
- Taurine and hypotaurine metabolism: 4, 12
- Sulfur metabolism: 4, 6
- Lysine degradation: 4, 3
- Tropane, piperidine and pyridine alkaloid biosynthesis: 4, 4
- beta-Alanine metabolism: 4, 3
- Benzoate degradation: 4, 4
- Polyketide sugar unit biosynthesis: 4, 7
- Sphingolipid metabolism: 4, 4
- Aminobenzoate degradation: 4, 3
- Glucosinolate biosynthesis: 3, 3
- D-Alanine metabolism: 3, 8
- Polycyclic aromatic hydrocarbon degradation: 3, 3
- Chloroalkane and chloroalkene degradation: 3, 5
- Biosynthesis of siderophore group nonribosomal peptides: 3, 3
- Fatty acid degradation: 3, 7
- alpha-Linolenic acid metabolism: 3, 1
- Synthesis and degradation of ketone bodies: 2, 1
- Dioxin degradation: 2, 3
- Xylene degradation: 2, 3
- Novobiocin biosynthesis: 2, 2
- Arachidonic acid metabolism: 2, 1
- Naphthalene degradation: 2, 4
- Lipoic acid metabolism: 2, 2
- Glycosphingolipid biosynthesis - ganglio series: 2, 2
- Retinol metabolism: 2, 3
- Glycosaminoglycan degradation: 2, 2
- Phenylpropanoid biosynthesis: 2, 1
- Ubiquinone and other terpenoid-quinone biosynthesis: 2, 1
- Tryptophan metabolism: 2, 0
- Benzoxazinoid biosynthesis: 1, 3
- Butirosin and neomycin biosynthesis: 1, 1
- Biosynthesis of vancomycin group antibiotics: 1, 2
- Tetracycline biosynthesis: 1, 4
- Aflatoxin biosynthesis: 1, 4
- Zeatin biosynthesis: 1, 1
- Biosynthesis of ansamycins: 1, 3
- Phosphonate and phosphinate metabolism: 1, 1
- Ethylbenzene degradation: 1, 1
- Bisphenol degradation: 1, 1
- Caprolactam degradation: 1, 0
- Isoquinoline alkaloid biosynthesis: 1, 0
- Fatty acid elongation: 1, 1

Biomass reaction BIOMASS_REACTION: glycine + L-tyrosine zwitterion + L-aspartate(1-) + L-lysinium(1+) + L-threonine zwitterion + L-isoleucine zwitterion + L-leucine zwitterion + L-valine zwitterion + L-argininium(1+) + L-asparagine zwitterion + glutamate(1-) + L-glutamine zwitterion + L-proline + L-histidine zwitterion + L-alanine zwitterion + L-serine + L-cysteine zwitterion + L-methionine zwitterion + L-phenylalanine + L-tryptophan zwitterion + AMP + GMP(3-) + CMP + UMP(2-) + dAMP + dGMP(2-) + dCMP(2-) + dTMP + glycogen + ATP => ADP + phosphate + biomass